Pathway: Tryptophan metabolism - Acinetobacter sp. LF10
KEGG pathway aclf00380
Organism: Acinetobacter sp. LF10 (Prokaryotes > Bacteria > other Gammaproteobacteria > Acinetobacter)
Derived from the reference map by orthology, which does not show that the pathway is active here.
Only part of this genome's gene assignments is listed here.
Class: Metabolism > Amino acid metabolism

[Reactions]
  2-Oxoadipate => Glutaryl-CoA. 2-Oxoadipate + CoA + NAD+ <=> Glutaryl-CoA + CO2 + NADH + H+ (R01933, EC 1.2.1.-). Catalysed by dihydrolipoyl dehydrogenase: lpdA (ACN19N_11340); 2-oxoglutarate dehydrogenase E2 component (dihydrolipoamide succinyltransferase): odhB (ACN19N_11345).
  Crotonoyl-CoA => (S)-3-Hydroxybutanoyl-CoA. (S)-3-Hydroxybutanoyl-CoA <=> Crotonoyl-CoA + H2O (R03026, EC 4.2.1.17). Catalysed by 3-hydroxyacyl-CoA dehydrogenase / enoyl-CoA hydratase / 3-hydroxybutyryl-CoA epimerase / enoyl-CoA isomerase: fadB (ACN19N_14135).
  (S)-3-Hydroxybutanoyl-CoA => Acetoacetyl-CoA. (S)-3-Hydroxybutanoyl-CoA + NAD+ <=> Acetoacetyl-CoA + NADH + H+ (R01975, EC 1.1.1.35). Catalysed by 3-hydroxyacyl-CoA dehydrogenase / enoyl-CoA hydratase / 3-hydroxybutyryl-CoA epimerase / enoyl-CoA isomerase: fadB.
